AGORA2 Salmonella enterica subsp enterica serovar Newport str CVM 22513: Inositol phosphate metabolism
Organism: Salmonella enterica subsp enterica serovar Newport str CVM 22513
11 reactions and 14 genes.

1. D-2,3-Dikety 4-deoxy-epi-inisitol dehydratase, EC 3.7.1.22
   D-2,3-Diketo 4-deoxy-epi-inositol + H2O => 5-Deoxy glucuronic acid + H+  (cytosol)
   Genes: WP_001098927.1 or SEEN513_RS05860

2. 1-Phosphatidyl-1D-Myo-Inositol-3, 4-Bisphosphate 4-Phosphohydrolase, EC 3.1.3.66
   H2O + 1-phosphatidyl-1D-myo-inositol 3,4-bisphosphate(5-) => 1-phosphatidyl-1D-myo-inositol 3-phosphate(3-) + phosphate  (cytosol)
   Genes: SEEN513_RS17950

3. Phosphatidylinositol-3, 4, 5-Trisphosphate 3-Phosphatase, EC 3.1.3.67
   H2O + 1-phosphatidyl-1D-myo-inositol 3,4-bisphosphate(5-) => 1-phosphatidyl-1D-myo-inositol 4-phosphate(3-) + phosphate  (cytosol)
   Genes: WP_000106854.1

4. ATP:1-phosphatidyl-1D-myo-inositol-4-phosphate 5-phosphotransferase
   ATP + 1-phosphatidyl-1D-myo-inositol 4-phosphate(3-) <=> ADP + H+ + phosphatidylinositol 4,5-bisphosphate  (cytosol)
   Genes: WP_000983570.1 or WP_000818621.1

5. Inositol-1, 3-Bisphosphate 3-Phosphatase, EC 3.1.3.64
   H2O + 1D-myo-Inositol 1,3-bisphosphate => 1D-myo-inositol 1-phosphate(2-) + phosphate  (cytosol)
   Genes: WP_000106854.1

6. Myo-Inositol 1-Phosphatase, EC 3.1.3.25
   H2O + 1D-myo-inositol 1-phosphate(2-) => myo-inositol + phosphate  (cytosol)
   Genes: SEEN513_RS03115 or WP_000553474.1

7. Inositol-1, 4, 5-Trisphosphate 3-Kinase
   ATP + 1D-myo-inositol 1,4,5-trisphosphate(6-) => ADP + H+ + 1D-myo-inositol 1,3,4,5-tetrakisphosphate(8-)  (cytosol)
   Genes: SEEN513_RS11955 or WP_000561677.1

8. Inositol-3, 4-Bisphosphate 4-Phosphatase, EC 3.1.3.66
   H2O + 1D-myo-Inositol 3,4-bisphosphate => 1D-myo-inositol 3-phosphate(2-) + phosphate  (cytosol)
   Genes: SEEN513_RS17950

9. Myo-Inositol 3-Phosphatase, EC 3.1.3.25
   H2O + 1D-myo-inositol 3-phosphate(2-) => myo-inositol + phosphate  (cytosol)
   Genes: SEEN513_RS03115 or WP_000553474.1

10. Myo-Inositol 4-Phosphatase, EC 3.1.3.25
   H2O + 1D-myo-inositol 4-phosphate(2-) => myo-inositol + phosphate  (cytosol)
   Genes: SEEN513_RS03115 or WP_000553474.1

11. myo-Inositol-hexakisphosphate 6-phosphohydrolase
   H2O + myo-inositol hexakisphosphate(12-) <=> myo-inositol 1,3,4,5,6-pentakisphosphate(10-) + phosphate  (cytosol)
   Genes: SEEN513_RS17145 or SEEN513_RS04950 or SEEN513_RS17140 or WP_001132983.1

Genes: WP_001098927.1, SEEN513_RS05860, SEEN513_RS17950, WP_000106854.1, SEEN513_RS11955, WP_000561677.1, SEEN513_RS03115, WP_000553474.1, SEEN513_RS17145, SEEN513_RS04950, SEEN513_RS17140, WP_001132983.1, WP_000983570.1, WP_000818621.1